Tyrosine, Tryptophan, and Phenylalanine Metabolism in an organism or community that the file does not name
Subsystem of SRR9220158.asm1 (Gibbons-Lab/2021_microbiome_course_data), a genome-scale metabolic model of an organism or community that the file does not name. It holds 25 reactions and 36 genes.
The model file names no subsystems; reactions are grouped by the subsystem or pathway that their identifiers have in BiGG, VMH, KEGG or MetaCyc, so a group may be only a fragment of its pathway.

reaction | equation | compartment | EC | gene rule | PMID
ALDD20y: Aldehyde dehydrogenase  indole 3 acetaldehyde  NADP | H2O + Indole 3 acetaldehyde + NADP+ -> 2 H+ + Indole 3 acetate + NADPH | cytosol | 1.2.1.5 | k141_159_44 or k141_208_135 | -
DDPA: 3-deoxy-D-arabino-heptulosonate 7-phosphate synthetase | D-Erythrose 4-phosphate + H2O + Phosphoenolpyruvate -> 2-Dehydro-3-deoxy-D-arabino-heptonate 7-phosphate + Phosphate | cytosol | 2.5.1.54 | k141_208_94 or k141_65_52 or k141_78_356 | -
DHQS: 3-dehydroquinate synthase | 2-Dehydro-3-deoxy-D-arabino-heptonate 7-phosphate -> 3-Dehydroquinate + Phosphate | cytosol | 4.2.3.4 | k141_219_110 or k141_46_168 | -
DHQTi: 3-dehydroquinate dehydratase, irreversible | 3-Dehydroquinate -> 3-Dehydroshikimate + H2O | cytosol | 4.2.1.10 | k141_208_82 or k141_219_110 or k141_78_363 | -
SHK3Dr: Shikimate dehydrogenase | 3-Dehydroshikimate + H+ + NADPH <-> NADP+ + Shikimate | cytosol | 1.1.1.25, 1.1.1.282 | k141_188_3 or k141_208_81 or k141_219_110 | -
SHKK: Shikimate kinase | ATP + Shikimate -> ADP + H+ + Shikimate 5-phosphate | cytosol | 2.7.1.71 | k141_219_110 or k141_46_167 or k141_46_168 or k141_77_106 | -
PSCVT: 3-phosphoshikimate 1-carboxyvinyltransferase | Phosphoenolpyruvate + Shikimate 5-phosphate <-> 5-O-(1-Carboxyvinyl)-3-phosphoshikimate + Phosphate | cytosol | 2.5.1.19 | k141_219_110 | -
CHORS: Chorismate synthase | 5-O-(1-Carboxyvinyl)-3-phosphoshikimate -> Chorismate + Phosphate | cytosol | 4.2.3.5 | k141_147_90 | -
ANS: Anthranilate synthase | Chorismate + L-Glutamine -> Anthranilate + L-Glutamate + H+ + Pyruvate | cytosol | 4.1.3.27 | k141_196_136 or k141_196_137 or k141_46_191 or (k141_157_7 and k141_196_136) or (k141_196_136 and k141_196_137) or (k141_196_136 and k141_46_191) or (k141_208_200 and k141_46_191) | -
ANPRT: Anthranilate phosphoribosyltransferase | Anthranilate + 5-Phospho-alpha-D-ribose 1-diphosphate -> Diphosphate + N-(5-Phospho-D-ribosyl)anthranilate | cytosol | 2.4.2.18 | k141_196_136 or k141_196_137 | -
PRAIi: Phosphoribosylanthranilate isomerase (irreversible) | N-(5-Phospho-D-ribosyl)anthranilate -> 1-(2-Carboxyphenylamino)-1-deoxy-D-ribulose 5-phosphate | cytosol | 5.3.1.24 | k141_157_6 or k141_196_138 | -
IGPS: Indole-3-glycerol-phosphate synthase | 1-(2-Carboxyphenylamino)-1-deoxy-D-ribulose 5-phosphate + H+ -> C'-(3-Indolyl)-glycerol 3-phosphate + CO2 + H2O | cytosol | 4.1.1.48 | k141_196_138 or k141_46_191 | -
TRPS1: Tryptophan synthase (indoleglycerol phosphate) | C'-(3-Indolyl)-glycerol 3-phosphate + L-Serine -> Glyceraldehyde 3-phosphate + H2O + L-Tryptophan | cytosol | 4.2.1.20 | k141_196_139 or k141_196_140 or (k141_196_139 and k141_196_140) | -
TRPAS2: Tryptophanase (L-tryptophan) | H2O + L-Tryptophan <-> Indole + Ammonium + Pyruvate | cytosol | 4.1.99.1 | k141_64_43 | -
TRPS2: Tryptophan synthase (indole) | Indole + L-Serine -> H2O + L-Tryptophan | cytosol | 4.2.1.122, 4.2.1.20 | k141_196_139 or (k141_196_139 and k141_196_140) | -
TRPS3: Tryptophan synthase (indoleglycerol phosphate) | C'-(3-Indolyl)-glycerol 3-phosphate -> Glyceraldehyde 3-phosphate + Indole | cytosol | 4.1.2.8, 4.2.1.20 | k141_196_139 or k141_196_140 or (k141_196_139 and k141_196_140) | -
PHETA1: Phenylalanine transaminase | 2-Oxoglutarate + L-Phenylalanine <-> L-Glutamate + Phenylpyruvate | cytosol | 2.6.1.1, 2.6.1.5, 2.6.1.57, 2.6.1.9 | k141_123_74 or k141_147_129 or k141_147_54 or k141_157_9 or k141_181_48 or k141_196_20 or k141_208_11 or k141_219_130 or k141_65_188 | -
TYRTA: Tyrosine transaminase | 2-Oxoglutarate + L-Tyrosine <-> 3-(4-Hydroxyphenyl)pyruvate + L-Glutamate | cytosol | 2.6.1.1, 2.6.1.5, 2.6.1.57, 2.6.1.9 | k141_123_74 or k141_147_129 or k141_147_54 or k141_157_9 or k141_181_48 or k141_196_20 or k141_208_11 or k141_219_130 or k141_65_188 | -
TYRTAi: Tyrosine transaminase  irreversible | 3-(4-Hydroxyphenyl)pyruvate + L-Glutamate -> 2-Oxoglutarate + L-Tyrosine | cytosol | 2.6.1.1, 2.6.1.5, 2.6.1.57, 2.6.1.9 | k141_181_48 or k141_65_188 | -
CHORM: Chorismate mutase | Chorismate -> Prephenate | cytosol | 5.4.99.5 | k141_78_357 or k141_78_358 | -
PPND: Prephenate dehydrogenase | NAD+ + Prephenate -> 3-(4-Hydroxyphenyl)pyruvate + CO2 + NADH | cytosol | 1.3.1.12 | k141_78_357 | -
PPNDH: Prephenate dehydratase | H+ + Prephenate -> CO2 + H2O + Phenylpyruvate | cytosol | 4.2.1.51, 4.2.1.91 | k141_78_358 | -
QUINDH: Quinate dehydrogenase | NAD+ + Quinate -> 3-Dehydroquinate + H+ + NADH | cytosol | 1.1.1.24, 1.1.1.282 | k141_208_81 | -
QUINDHyi: Quinate dehydrogenase (NADP) | NADP+ + Quinate -> 3-Dehydroquinate + H+ + NADPH | cytosol | - | k141_208_81 | -
TYRPpp: Phospho-L-tyrosine phosphatase (periplasmic) | H2O + Phosphotyrosine -> Phosphate + L-Tyrosine | periplasm | - | k141_181_50 | -

Genes: k141_159_44, k141_208_135, k141_196_136, k141_196_137, k141_46_191, k141_157_7, k141_208_200, k141_78_357, k141_78_358, k141_147_90, k141_208_94, k141_65_52, k141_78_356, k141_219_110, k141_46_168, k141_208_82, k141_78_363, k141_196_138, k141_123_74, k141_147_129, k141_147_54, k141_157_9, k141_181_48, k141_196_20, k141_208_11, k141_219_130, k141_65_188, k141_157_6, k141_208_81, k141_188_3, k141_46_167, k141_77_106, k141_64_43, k141_196_139, k141_196_140, k141_181_50